Cell wall biosynthesis in Streptococcus agalactiae GB00679
Subsystem of AGORA2 Streptococcus agalactiae GB00679, a genome-scale metabolic model of Streptococcus agalactiae GB00679, version 2.01. It holds 60 reactions and 33 genes.

- CMP + 2 H+ + Plasmenylethanolamine ⇌ 1-Alkenyl-2-acylglycerol + CDP-ethanolamine(1-) in the cytosol. R07384, encoded by SAG0339_RS119030 or mraY [WP_000480020.1].
- N-Acetyl-beta-D-mannosaminyl-1,4-N-acetyl-D- glucosaminyldiphosphoundecaprenol + 45 CDPglycerol ⇌ 45 CMP + 45 H+ + Prenol-45n teichoic acid in the cytosol. CDP-glycerol polyglycerophosphate glycerophosphotransferase, no gene assigned.
- 45 D-alanine + 45 ATP + Prenol-45n teichoic acid → 45 AMP + 45 H2O + 45 Diphosphate + Prenol-45n teichoic acid-alanine substituted in the cytosol. D-alanine-polyphosphoribitol ligase, encoded by SAG0339_RS112050 and (SAG0339_RS112055 or dltC [WP_000351975.1]) and SAG0339_RS112045 and SAG0339_RS112060.
- Peptidoglycan polymer (n-1 subunits) + Prenol-45n teichoic acid-alanine substituted ⇌ glycerol teichoic acid (n=45), linked, D-ala substituted + Undecaprenyl phosphate in the cytosol. Teichoic acid D-alanine substituted export, no gene assigned.
- UDP-N-acetyl-alpha-D-glucosamine(2-) + Undecaprenyl phosphate → UMP + Undecaprenyl diphospho N-acetyl-glucosamine in the cytosol. UDP-N-acetylglucosamine:undecaprenylphosphate N-acetylglucosamine -1-phosphate transferase (EC 2.7.8.33), encoded by SAG0339_RS115290.
- H2O + 30 UDP-N-acetyl-D-galactosamine(2-) + 30 UDPglucose ⇌ minor teichoic acid (acetylgalactosamine glucose phosphate, n=30) + 30 UDP + 30 UMP in the cytosol. Minor teichoic acid synthesis (n=30), no gene assigned.
- UDP-N-acetylmuramoyl-L-alanyl-gamma-D-glutamyl-L-lysyl-D-alanyl-D-alanine + Undecaprenyl phosphate → Undecaprenyl-diphospho-N-acetylmuramoyl-L-alanyl-gamma-D-glutamyl-L-lysyl-D-alanyl-D-alanine + UMP in the cytosol. phospho-N-acetylmuramoyl-pentapeptide-transferase (gamma-glutamate) (EC 2.7.8.13), encoded by SAG0339_RS119030 or mraY [WP_000480020.1].
- Undecaprenyl-diphospho-N-acetylmuramoyl-L-alanyl-gamma-D-glutamyl-L-lysyl-D-alanyl-D-alanine + UDP-N-acetyl-alpha-D-glucosamine(2-) → H+ + Undecaprenyl-diphospho-N-acetylmuramoyl-(N-acetylglucosamine)-L-alanyl-gamma-D-glutamyl-L-lysyl-D-alanyl-D-alanine + UDP in the cytosol. UDP-N-acetylglucosamine-N-acetylmuramyl-(pentapeptide)pyrophosphoryl-undecaprenol N-acetylglucosamine transferase (EC 2.4.1.227), encoded by SAG0339_RS113775 or QOR44_RS02635 [WP_000516700.1].
- ATP + Ammonium + Undecaprenyl-diphospho-N-acetylmuramoyl-(N-acetylglucosamine)-L-alanyl-gamma-D-glutamyl-L-lysyl-D-alanyl-D-alanine → ADP + H+ + phosphate + Undecaprenyl-diphospho-N-acetylmuramoyl-(N-acetylglucosamine)-L-alanyl-D-isoglutaminyl-L-lysyl-D-alanyl-D-alanine in the cytosol. glutamine synthetase (uaaGgla) (EC 6.3.1.2), encoded by SAG0339_RS112180.
- Undecaprenyl phosphate + UDP-N-acetylmuramoyl-L-alanyl-D-glutamyl-meso-2,6-diaminopimeloyl-D-alanyl-D-alanine → Undecaprenyl-diphospho-N-acetylmuramoyl-L-alanyl-D-glutamyl-meso-2,6-diaminopimeloyl-D-alanyl-D-alanine + UMP in the cytosol. phospho-N-acetylmuramoyl-pentapeptide-transferase (meso-2,6-diaminopimelate) (EC 2.7.8.13), encoded by SAG0339_RS119030 or mraY [WP_000480020.1].
- UDP-N-acetyl-alpha-D-glucosamine(2-) + Undecaprenyl-diphospho-N-acetylmuramoyl-L-alanyl-D-glutamyl-meso-2,6-diaminopimeloyl-D-alanyl-D-alanine → H+ + Undecaprenyl-diphospho-N-acetylmuramoyl-(N-acetylglucosamine)-L-ala-D-glu-meso-2,6-diaminopimeloyl-D-ala-D-ala + UDP in the cytosol. UDP-N-acetylglucosamine-N-acetylmuramyl-(pentapeptide)pyrophosphoryl-undecaprenol N-acetylglucosamine transferase (EC 2.4.1.227), encoded by QOR44_RS02635 [WP_000516700.1] or SAG0339_RS113775.
- ATP + Ammonium + Undecaprenyl-diphospho-N-acetylmuramoyl-(N-acetylglucosamine)-L-ala-D-glu-meso-2,6-diaminopimeloyl-D-ala-D-ala → ADP + H+ + phosphate + Undecaprenyl-diphospho-N-acetylmuramoyl-(N-acetylglucosamine)-L-alanyl-D-glutaminyl-meso-2,6-diaminopimeloyl-D-alanyl-D-alanine in the cytosol. glutamine synthetase (uaagmda) (EC 6.3.1.2), encoded by SAG0339_RS112180.
- Peptidoglycan polymer (n-1 subunits) + H+ + Undecaprenyl-diphospho-N-acetylmuramoyl-(N-acetylglucosamine)-L-ala-D-glu-meso-2,6-diaminopimeloyl-D-ala-D-ala → Peptidoglycan polymer (n subunits) + CO2 + Undecaprenyl diphosphate in the cytosol. Peptidoglycan subunit synthesis, encoded by SAG0339_RS111180 or SAG0339_RS119635 or SAG0339_RS118980.
- H2O + Undecaprenyl diphosphate → H+ + phosphate + Undecaprenyl phosphate in the cytosol. undecaprenyl-diphosphatase (EC 3.6.1.27), encoded by WP_000905327.1 or SAG0339_RS115300.
- Peptidoglycan polymer (n-1 subunits) + Prenol-45n teichoic acid-glucose substituted ⇌ glycerol teichoic acid (n=45), linked, glucose substituted + Undecaprenyl phosphate in the cytosol. Teichoic acid glucose substituted export, no gene assigned.
- Peptidoglycan polymer (n-1 subunits) + Prenol-45n teichoic acid ⇌ glycerol teichoic acid (n=45), linked, unsubstituted + Undecaprenyl phosphate in the cytosol. Teichoic acid unsubstituted export, no gene assigned.
- Prenol-45n teichoic acid + 45 UDPglucose ⇌ 45 H+ + Prenol-45n teichoic acid-glucose substituted + 45 UDP in the cytosol. Polyglycerol-phosphate alpha-glucosyltransferase, no gene assigned.
- Ethanolamine → Acetaldehyde + Ammonium in the cytosol. Ethanolamine ammonia-lyase (EC 4.3.1.7), encoded by WP_000572887.1 or SAG0339_RS113005.
- Acetyl-CoA + D-Glucosamine 1-phosphate → N-Acetyl-D-glucosamine 1-phosphate + CoA + H+ in the cytosol. glucosamine-1-phosphate N-acetyltransferase (EC 2.3.1.157), encoded by 1154930.3.1822_5_4.peg.
- ATP + Ammonium + Undecaprenyl-diphospho-N-acetylmuramoyl-(N-acetylglucosamine)-L-alanyl-D-glutamyl-L-lysyl-D-alanyl-D-alanine → ADP + H+ + phosphate + Undecaprenyl-diphospho-N-acetylmuramoyl-(N-acetylglucosamine)-L-alanyl-D-glutaminyl-L-lysyl-D-alanyl-D-alanine in the cytosol. glutamine synthetase (uaaAgld) (EC 6.3.1.2), encoded by SAG0339_RS112180.
- Glycerol 3-phosphate + fa6coa,Iso-C16:0 CoA Isohexadecanoyl-CoA ⇌ 1-hexadecanoyl-sn-glycerol 3-phosphate + CoA in the cytosol. Hexadecanoyl(palmitoyl)-glycerol-3-phosphate O-acyltransferase, encoded by WP_001877125.1 or (SAG0339_RS110740 and SAG0339_RS112880).
- 1,2-Diisoheptadecanoyl-sn-glycerol + UDPglucose ⇌ H+ + Monoglucosyl-1,2 diisoheptadecanoylglycerol + UDP in the cytosol. isoheptadecanoyl-UDP-glucosyltransferase (monoglucosyl), no gene assigned.
- Monoglucosyl-1,2 diisoheptadecanoylglycerol + UDPglucose ⇌ Diglucosyl-1,2 diisoheptadecanoylglycerol + H+ + UDP in the cytosol. isoheptadecanoyl-UDP-glucosyltransferase (diglucosyl), no gene assigned.
- 24 CDPglycerol + Diglucosyl-1,2 diisoheptadecanoylglycerol ⇌ 24 CMP + 24 H+ + Isoheptadecanoyllipoteichoic acid (n=24), linked, unsubstituted in the cytosol. isoheptadecanoyl-lipoteichoic acid synthesis (n=24), linked, unsubstituted (EC 2.7.8.12), no gene assigned.
- Isoheptadecanoyllipoteichoic acid (n=24), linked, unsubstituted + 24 UDPglucose ⇌ 24 H+ + Isoheptadecanoyllipoteichoic acid (n=24), linked, glucose substituted + 24 UDP in the cytosol. Isoheptadecanoyl-lipoteichoic acid synthesis n=24 linked glucose substituted, no gene assigned.
- 24 D-alanine + 24 ATP + Isoheptadecanoyllipoteichoic acid (n=24), linked, unsubstituted → 24 AMP + 24 H2O + Isoheptadecanoyllipoteichoic acid (n=24), linked, D-alanine substituted + 24 Diphosphate in the cytosol. Isoheptadecanoyl-lipoteichoic acid synthesis n=24 unlinked D-alanine substituted, encoded by SAG0339_RS112060.
- Isoheptadecanoyllipoteichoic acid (n=24), linked, unsubstituted + 24 UDP-N-acetyl-alpha-D-glucosamine(2-) ⇌ 24 H+ + Isoheptadecanoyllipoteichoic acid (n=24), linked, N-acetyl-D-glucosamine + 24 UDP in the cytosol. isoheptadecanoyl-lipoteichoic acid synthesis (n=24), linked, N-acetylglucosamine substituted (EC 2.7.8.-), encoded by SAG0339_RS115290.
- D-Glucosamine 1-phosphate ⇌ D-Glucosamine 6-phosphate in the cytosol. phosphoglucosamine mutase (EC 5.4.2.10), encoded by 1154930.3.404_3.peg.
- Glycerol 3-phosphate + Stearoyl-CoA (n-C18:0CoA) → 1-octadecanoyl-sn-glycerol 3-phosphate + CoA in the cytosol. Stearoyl-glycerol-3-phosphate O-acyltransferase, encoded by WP_001877125.1 or (SAG0339_RS112880 and SAG0339_RS110740).
- 1,2-Diacyl-sn-glycerol (dioctadecanoyl, n-C18:0) + UDPglucose → H+ + Monoglucosyl-1,2 distearoylglycerol + UDP in the cytosol. Stearoyl-UDP-glucosyltransferase monoglucosyl, no gene assigned.
- Monoglucosyl-1,2 distearoylglycerol + UDPglucose → Diglucosyl-1,2 distearoylglycerol + H+ + UDP in the cytosol. Stearoyl-UDP-glucosyltransferase diglucosyl, no gene assigned.
- 24 CDPglycerol + Diglucosyl-1,2 distearoylglycerol ⇌ 24 CMP + 24 H+ + Stearoyllipoteichoic acid (n=24), linked, unsubstituted in the cytosol. stearoyl-lipoteichoic acid synthesis (n=24), linked, unsubstituted (EC 2.7.8.12), no gene assigned.
- Stearoyllipoteichoic acid (n=24), linked, unsubstituted + 24 UDPglucose ⇌ 24 H+ + Stearoyllipoteichoic acid (n=24), linked, glucose substituted + 24 UDP in the cytosol. Stearoyl-lipoteichoic acsd synthesis n=24 linked glucose substituted, no gene assigned.
- 24 D-alanine + 24 ATP + Stearoyllipoteichoic acid (n=24), linked, unsubstituted → 24 AMP + 24 H2O + 24 Diphosphate + Stearoyllipoteichoic acid (n=24), linked, D-alanine substituted in the cytosol. Stearoyl-lipoteichoic acid synthesis n=24 unlinked D-alanine substituted, encoded by SAG0339_RS112060.
- Stearoyllipoteichoic acid (n=24), linked, unsubstituted + 24 UDP-N-acetyl-alpha-D-glucosamine(2-) ⇌ 24 H+ + Stearoyllipoteichoic acid (n=24), linked, N-acetyl-D-glucosamine + 24 UDP in the cytosol. stearoyl-lipoteichoic acid synthesis (n=24), linked, N-acetylglucosamine substituted (EC 2.7.8.-), encoded by SAG0339_RS115290.
- Glycerol 3-phosphate + Tetradecanoyl-CoA (n-C14:0CoA) ⇌ 1-tetradecanoyl-sn-glycerol 3-phosphate + CoA in the cytosol. Tetradecanoyl-CoA(myristoyl)-glycerol-3-phosphate O-acyltransferase, encoded by WP_001877125.1 or (SAG0339_RS110740 and SAG0339_RS112880).
- dTDP-4-dehydro-6-deoxy-alpha-D-glucose(2-) → dTDP-4-dehydro-6-deoxy-L-mannose(2-) in the cytosol. DTDP-4-Dehydrorhamnose 3, 5-Epimerase (EC 5.1.3.13), encoded by SAG0339_RS119725 or WP_000139163.1.
- 24 CDPglycerol + Diglucosyl-1,2 dianteisoheptadecanoylglycerol ⇌ Anteisoheptadecanoyllipoteichoic acid (n=24), linked, unsubstituted + 24 CMP + 24 H+ in the cytosol. anteisoheptadecanoyl-lipoteichoic acid synthesis (n=24), linked, unsubstituted (EC 2.7.8.12), no gene assigned.
- Anteisoheptadecanoyllipoteichoic acid (n=24), linked, unsubstituted + 24 UDPglucose ⇌ Anteisoheptadecanoyllipoteichoic acid (n=24), linked, glucose substituted + 24 H+ + 24 UDP in the cytosol. Anteisoheptadecanoyl-lipoteichoic acid synthesis n=24 linked glucose substituted, no gene assigned.
- Anteisoheptadecanoyllipoteichoic acid (n=24), linked, unsubstituted + 24 D-alanine + 24 ATP → Anteisoheptadecanoyllipoteichoic acid (n=24), linked, D-alanine substituted + 24 AMP + 24 H2O + 24 Diphosphate in the cytosol. Anteisoheptadecanoyl-lipoteichoic acid synthesis n=24 unlinked D-alanine substituted, encoded by SAG0339_RS112060.
- Anteisoheptadecanoyllipoteichoic acid (n=24), linked, unsubstituted + 24 UDP-N-acetyl-alpha-D-glucosamine(2-) ⇌ Anteisoheptadecanoyllipoteichoic acid (n=24), linked, N-acetyl-D-glucosamine + 24 H+ + 24 UDP in the cytosol. anteisoheptadecanoyl-lipoteichoic acid synthesis (n=24), linked, N-acetylglucosamine substituted (EC 2.7.8.-), encoded by SAG0339_RS115290.
- 24 D-alanine + 24 ATP + Myristoyllipoteichoic acid (n=24), linked, unsubstituted → 24 AMP + 24 H2O + Myristoyllipoteichoic acid (n=24), linked, D-alanine substituted + 24 Diphosphate in the cytosol. Myristoyl-lipoteichoic acid synthesis n=24 unlinked D-alanine substituted, encoded by SAG0339_RS112060.
- 24 D-alanine + 24 ATP + Palmitoyllipoteichoic acid (n=24), linked, unsubstituted → 24 AMP + 24 H2O + Palmitoyllipoteichoic acid (n=24), linked, D-alanine substituted + 24 Diphosphate in the cytosol. Palmitoyl-lipoteichoic acid synthesis n=24 unlinked D-alanine substituted, encoded by SAG0339_RS112060.
- Anteisopentadecanoyllipoteichoic acid (n=24), linked, unsubstituted + 24 D-alanine + 24 ATP → Anteisopentadecanoyllipoteichoic acid (n=24), linked, D-alanine substituted + 24 AMP + 24 H2O + 24 Diphosphate in the cytosol. Anteisopentadecanoyl-lipoteichoic acid synthesis n=24 unlinked D-alanine substituted, encoded by SAG0339_RS112060.
- 24 D-alanine + 24 ATP + Isotetradecanoyllipoteichoic acid (n=24), linked, unsubstituted → 24 AMP + 24 H2O + Isotetradecanoyllipoteichoic acid (n=24), linked, D-alanine substituted + 24 Diphosphate in the cytosol. Isotetradecanoyl-lipoteichoic acid synthesis n=24 unlinked D-alanine substituted, encoded by SAG0339_RS112060.
- 24 D-alanine + 24 ATP + Isopentadecanoyllipoteichoic acid (n=24), linked, unsubstituted → 24 AMP + 24 H2O + Isopentadecanoyllipoteichoic acid (n=24), linked, D-alanine substituted + 24 Diphosphate in the cytosol. Isopentadecanoyl-lipoteichoic acid synthesis n=24 unlinked D-alanine substituted, encoded by SAG0339_RS112060.
- 24 D-alanine + 24 ATP + Isohexadecanoyllipoteichoic acid (n=24), linked, unsubstituted → 24 AMP + 24 H2O + Isohexadecanoyllipoteichoic acid (n=24), linked, D-alanine substituted + 24 Diphosphate in the cytosol. Isohexadecanoyl-lipoteichoic acid synthesis n=24 unlinked D-alanine substituted, encoded by SAG0339_RS112060.
- Myristoyllipoteichoic acid (n=24), linked, unsubstituted + 24 UDP-N-acetyl-alpha-D-glucosamine(2-) ⇌ 24 H+ + Myristoyllipoteichoic acid (n=24), linked, N-acetyl-D-glucosamine + 24 UDP in the cytosol. myristoyl-lipoteichoic acid synthesis (n=24), linked, N-acetylglucosamine substituted (EC 2.7.8.-), encoded by SAG0339_RS115290.
- Palmitoyllipoteichoic acid (n=24), linked, unsubstituted + 24 UDP-N-acetyl-alpha-D-glucosamine(2-) ⇌ 24 H+ + Palmitoyllipoteichoic acid (n=24), linked, N-acetyl-D-glucosamine + 24 UDP in the cytosol. palmitoyl-lipoteichoic acid synthesis (n=24), linked, N-acetylglucosamine substituted (EC 2.7.8.-), encoded by SAG0339_RS115290.
- Anteisopentadecanoyllipoteichoic acid (n=24), linked, unsubstituted + 24 UDP-N-acetyl-alpha-D-glucosamine(2-) ⇌ Anteisopentadecanoyllipoteichoic acid (n=24), linked, N-acetyl-D-glucosamine + 24 H+ + 24 UDP in the cytosol. anteisopentadecanoyl-lipoteichoic acid synthesis (n=24), linked, N-acetylglucosamine substituted (EC 2.7.8.-), encoded by SAG0339_RS115290.
- Isotetradecanoyllipoteichoic acid (n=24), linked, unsubstituted + 24 UDP-N-acetyl-alpha-D-glucosamine(2-) ⇌ 24 H+ + Isotetradecanoyllipoteichoic acid (n=24), linked, N-acetyl-D-glucosamine + 24 UDP in the cytosol. isotetradecanoyl-lipoteichoic acid synthesis (n=24), linked, N-acetylglucosamine substituted (EC 2.7.8.-), encoded by SAG0339_RS115290.
- Isopentadecanoyllipoteichoic acid (n=24), linked, unsubstituted + 24 UDP-N-acetyl-alpha-D-glucosamine(2-) ⇌ 24 H+ + Isopentadecanoyllipoteichoic acid (n=24), linked, N-acetyl-D-glucosamine + 24 UDP in the cytosol. isopentadecanoyl-lipoteichoic acid synthesis (n=24), linked, N-acetylglucosamine substituted (EC 2.7.8.-), encoded by SAG0339_RS115290.
- Isohexadecanoyllipoteichoic acid (n=24), linked, unsubstituted + 24 UDP-N-acetyl-alpha-D-glucosamine(2-) ⇌ 24 H+ + Isohexadecanoyllipoteichoic acid (n=24), linked, N-acetyl-D-glucosamine + 24 UDP in the cytosol. isohexadecanoyl-lipoteichoic acid synthesis (n=24), linked, N-acetylglucosamine substituted (EC 2.7.8.-), encoded by SAG0339_RS115290.
- H+ + NADPH + UDP-N-acetyl-3-O-(1-carboxyvinyl)-D-glucosamine → NADP+ + UDP-N-acetylmuramate in the cytosol. UDP-N-acetylenolpyruvoylglucosamine reductase (EC 1.1.1.158), encoded by SAG0339_RS114565 or murB [WP_000598027.1].
- L-alanine + ATP + UDP-N-acetylmuramate → ADP + H+ + phosphate + UDP-N-acetylmuramoyl-L-alanine in the cytosol. UDP-N-acetylmuramoyl-L-alanine synthetase (EC 6.3.2.8), encoded by SAG0339_RS115100.
- ATP + D-Glutamate + UDP-N-acetylmuramoyl-L-alanine → ADP + H+ + phosphate + UDP-N-acetylmuramoyl-L-alanyl-D-glutamate in the cytosol. UDP-N-acetylmuramoyl-L-alanyl-D-glutamate synthetase (EC 6.3.2.9), encoded by SAG0339_RS113780 or murD [WP_000849681.1].
- ATP + L-lysine + UDP-N-acetylmuramoyl-L-alanyl-D-glutamate ⇌ ADP + H+ + phosphate + UDP-N-acetylmuramoyl-L-alanyl-alpha-D-glutamyl-L-lysine in the cytosol. UDP-N-acetylmuramoyl-L-alanyl-D-glutamate:L-lysine ligase, encoded by SAG0339_RS119930 or QOR44_RS02240 [WP_000412414.1].
- meso-2,6-Diaminoheptanedioate + ATP + UDP-N-acetylmuramoyl-L-alanyl-D-glutamate → ADP + H+ + phosphate + UDP-N-acetylmuramoyl-L-alanyl-D-gamma-glutamyl-meso-2,6-diaminopimelate in the cytosol. UDP-N-acetylmuramoyl-L-alanyl-D-glutamyl-meso-2,6-diaminopimelate synthetase (EC 6.3.2.13), no gene assigned.
- D-Alanyl-D-alanine + ATP + UDP-N-acetylmuramoyl-L-alanyl-D-gamma-glutamyl-meso-2,6-diaminopimelate → ADP + H+ + phosphate + UDP-N-acetylmuramoyl-L-alanyl-D-glutamyl-meso-2,6-diaminopimeloyl-D-alanyl-D-alanine in the cytosol. UDP-N-acetylmuramoyl-L-alanyl-D-glutamyl-meso-2,6-diaminopimeloyl-D-alanyl-D-alanine synthetase (EC 6.3.2.15), no gene assigned.
- Farnesyl diphosphate + 8 Isopentenyl diphosphate → 8 Diphosphate + Undecaprenyl diphosphate in the cytosol. Undecaprenyl diphosphate synthase (EC 2.5.1.31), encoded by SAG0339_RS111695.

Genes: SAG0339_RS115290, SAG0339_RS112050, SAG0339_RS112055, dltC, SAG0339_RS112045, SAG0339_RS112060, SAG0339_RS119930, QOR44_RS02240, SAG0339_RS119030, mraY, WP_000572887.1, SAG0339_RS113005, 1154930.3.1822_5_4.peg, SAG0339_RS112180, WP_001877125.1, SAG0339_RS110740, SAG0339_RS112880, SAG0339_RS111180, SAG0339_RS119635, SAG0339_RS118980, 1154930.3.404_3.peg, SAG0339_RS119725, WP_000139163.1, SAG0339_RS113775, QOR44_RS02635, SAG0339_RS113780, murD, SAG0339_RS115100, SAG0339_RS114565, murB, WP_000905327.1, SAG0339_RS115300, SAG0339_RS111695